Citric acid cycle in Enterococcus faecalis Merz89
Subsystem of AGORA2 Enterococcus faecalis Merz89, a genome-scale metabolic model of Enterococcus faecalis Merz89, version 2.01. It holds 4 reactions and 6 genes.

reaction | equation | compartment | EC | gene rule | PMID
CITL: Citrate Lyase | Citrate → Acetate + Oxaloacetate | cytosol | 4.1.3.6 | WU3_RS13775 or WU3_RS13770 or WU3_RS13780 | -
MDH: Malate Dehydrogenase | L-malate + NAD+ ⇌ H+ + NADH + Oxaloacetate | cytosol | 1.1.1.299, 1.1.1.37 | 1169250.3.271_38.peg or 1169250.3.581_38.peg | -
FRD7: fumarate reductase | Fumarate + Ubiquinol-8 → Ubiquinone-8 + Succinate | cytosol | 1.3.99.1 | - | -
SUCD1: succinate dehydrogenase | FAD + Succinate ⇌ FADH2 + Fumarate | cytosol | 1.3.5.2 | WU3_RS09525 | -

Genes: WU3_RS13775, WU3_RS13770, WU3_RS13780, 1169250.3.271_38.peg, 1169250.3.581_38.peg, WU3_RS09525